One subsystem of AGORA2 Streptococcus mutans SA41, a genome-scale metabolic model of Streptococcus mutans SA41, version 2.01: 6 reactions and 8 genes.

1. tRNA uracil 4-sulfurtransferase
   Adenylyl-[ThiS protein] + S-sulfanylcysteine-[IscS protein] + NADPH <-> AMP + HS-[IscS protein] + NADP+ + Thiocarboxy-[ThiS protein]  (cytosol)
   Genes: 857103.3.1223_21.peg

2. Thiamine-Triphosphatase, EC 3.6.1.28
   H2O + thiamine(1+) triphosphate(4-) -> H+ + phosphate + Thiamine diphosphate  (cytosol)
   Genes: WP_002267428.1

3. thiazole phosphate synthesis
   ATP + L-cysteine + 1-deoxy-D-xylulose 5-phosphate + L-tyrosine -> 4-Hydroxy-benzyl alcohol + 4-Methyl-5-(2-phosphoethyl)-thiazole + L-alanine + AMP + CO2 + H2O + H+ + Diphosphate  (cytosol)
   Genes: unknown genes and (SMU104_RS08245 or I6L88_RS04155) and unknown genes

4. Thiamin Pyrophosphokinase (Ec 2.7.6.2)
   ATP + Thiamin -> AMP + H+ + Thiamine diphosphate  (cytosol)
   Genes: SMU104_RS02855

5. thiaminase, EC 3.5.99.2
   H2O + Thiamin -> 4-Amino-5-hydroxymethyl-2-methylpyrimidine + 4-Methyl-5-(2-hydroxyethyl)-thiazole + H+  (cytosol)
   Genes: SMU104_RS04640

6. thiamine-phosphate kinase, EC 2.7.4.16
   ATP + Thiamin monophosphate -> ADP + Thiamine diphosphate  (cytosol)
   Genes: SMU104_RS06375 or WP_002266922.1

Subsystem: Thiamine metabolism